Vitamin B12 metabolism in Escherichia coli KTE162
Subsystem of AGORA2 Escherichia coli KTE162, a genome-scale metabolic model of Escherichia coli KTE162, version 2.01. It holds 20 reactions and 13 genes.

- adenosyl-cobyric acid + 1-Aminopropan-2-ol + ATP => Adenosyl cobinamide + ADP + proton + hydrogenphosphate in the cytosol. adenosylcobinamide-phosphate synthase (EC 6.3.1.10), encoded by 1182734.3.1350.peg.
- Adenosyl cobinamide + ATP => Adenosyl cobinamide phosphate + ADP + proton in the cytosol. Adenosyl cobinamide kinase (EC 2.7.1.156), encoded by A31I_RS12240 or (A31I_RS22210 or WP_000951882.1).
- Adenosyl cobinamide phosphate + GTP + proton => Adenosine-GDP-cobinamide + Diphosphate in the cytosol. Adenosyl cobinamide phosphate guanyltransferase (EC 2.7.1.156), encoded by 1182734.3.2328_35.peg.
- Adenosine-GDP-cobinamide + N1-(alpha-D-ribosyl)-5,6-dimethylbenzimidazole => Adenosylcobalamin + GMP + proton in the cytosol. Adenosylcobalamin 5-phosphate synthase (EC 3.1.3.73), encoded by 1182734.3.2327_37.peg.
- ATP + Cob(I)alamin + proton <=> Adenosylcobalamin + triphosphate(5-) in the cytosol. cob(I)alamin adenosyltransferase (EC 2.5.1.17), no gene assigned.
- ATP + Cobinamide + proton <=> Adenosyl cobinamide + triphosphate(5-) in the cytosol. Cobinamide adenyltransferase (EC 2.5.1.17), encoded by A31I_RS15345.
- Adenosyl cobinamide + GTP => Adenosyl cobinamide phosphate + GDP + proton in the cytosol. Adenosyl cobinamide kinase (GTP) (EC 2.7.1.156), encoded by A31I_RS12240 or (A31I_RS22210 or WP_000951882.1).
- adenosyl-cobyric acid + D-1-Aminopropan-2-ol O-phosphate + ATP => Adenosyl cobinamide phosphate + ADP + proton + hydrogenphosphate in the cytosol. adenosylcobinamide-phosphate synthase (EC 6.3.1.10), encoded by 1182734.3.1350.peg.
- S-Adenosyl-L-methionine + cobalt-precorrin 4 => S-Adenosyl-L-homocysteine + cobalt-precorrin 5 + proton in the cytosol. precorrin-4 C11-methyltransferase (EC 2.1.1.133), no gene assigned.
- S-Adenosyl-L-methionine + Precorrin 1 <=> S-Adenosyl-L-homocysteine + dihydrosirohydrochlorin in the cytosol. S adenosyl L methionine precorrin 1 C methyltransferase, encoded by A31I_RS05055.
- S-Adenosyl-L-methionine + Uroporphyrinogen III <=> S-Adenosyl-L-homocysteine + proton + Precorrin 1 in the cytosol. S adenosyl L methionine uroporphyrinogen III C methyltransferase, encoded by A31I_RS05055.
- dihydrosirohydrochlorin + Nicotinamide adenine dinucleotide => proton + Nicotinamide adenine dinucleotide - reduced + sirohydrochlorin in the cytosol. sirohydrochlorin dehydrogenase (NAD) (EC 1.3.1.76, 2.1.1.107), encoded by 1182734.3.3851_1_2.peg or 1182734.3.3851_1_2.peg.
- Fe2+ + sirohydrochlorin => 3 proton + Siroheme in the cytosol. sirohydrochlorin ferrochelatase (EC 2.1.1.107, 1.3.1.76, 4.99.1.4), encoded by A31I_RS05055.
- S-Adenosyl-L-methionine + cobalt-precorrin 5 + Water => Acetaldehyde + S-Adenosyl-L-homocysteine + cobalt-precorrin 6 + proton in the cytosol. precorrin-5 C1-methyltransferase (EC 2.1.1.-), no gene assigned.
- 2 S-Adenosyl-L-methionine + Coproporphyrinogen III => 2 Carbon dioxide + 2 5-Deoxyadenosine + 2 L-methionine + Protoporphyrinogen IX in the cytosol. Oxygen Independent coproporphyrinogen-III oxidase (EC 1.3.99.22), encoded by A31I_RS02495.
- 3 Fumarate + Protoporphyrinogen IX => Protoporphyrin + 3 Succinate in the cytosol. protoporphyrinogen oxidase (anaerobic) (EC 1.3.3.4), encoded by A31I_RS02550.
- 2 Cob(II)yrinate a,c diamide + Nicotinamide adenine dinucleotide - reduced => 2 Cob(I)yrinate a,c diamide + proton + Nicotinamide adenine dinucleotide in the cytosol. cob(II)yrinic acid a,c-diamide reductase (EC 1.16.8.1), no gene assigned.
- ATP + Cob(I)yrinate a,c diamide + proton => Adenosyl cobyrinate diamide + triphosphate(5-) in the cytosol. cob(I)yrinic acid a,c-diamide adenosyltransferase (EC 2.5.1.17), encoded by 1182734.3.1666_29.peg.
- ATP + L-threonine => ADP + proton + L-Threonine O-3-phosphate in the cytosol. L threonine kinase (EC 2.7.1.177), no gene assigned.
- N1-(5-Phospho-alpha-D-ribosyl)-5,6-dimethylbenzimidazole + Water => hydrogenphosphate + N1-(alpha-D-ribosyl)-5,6-dimethylbenzimidazole in the cytosol. alpha-ribazole 5-phosphate phosphatase (EC 3.1.3.-), encoded by A31I_RS18980.